Model Exported from COBRA Toolbox (HaijiaoShi/BIM): Streptomycin biosynthesis
Organism: an organism or community that the file does not name
4 reactions.
The model file names no subsystems; reactions are grouped by the subsystem or pathway that their identifiers have in BiGG, VMH, KEGG or MetaCyc, so a group may be only a fragment of its pathway.

reaction | equation | compartment | EC | gene rule | PMID
1D-myo-inositol 3-phosphate phosphohydrolase | 1D-myo-Inositol 3-phosphate; + Water -> myo-Inositol + Orthophosphate | cytosol | - | - | -
1D-myo-inositol 3-phosphate phosphohydrolase (reversible) | myo-Inositol + Orthophosphate -> 1D-myo-Inositol 3-phosphate; + Water | cytosol | - | - | -
ATP:D-glucose 6-phosphotransferase | ATP + D-Glucose -> ADP + Glucose 6-phosphate | cytosol | - | - | -
ATP:D-glucose 6-phosphotransferase (reversible) | ADP + Glucose 6-phosphate -> ATP + D-Glucose | cytosol | - | - | -